Beta-alanine metabolism in Homo sapiens
Subsystem of blankName (saracardoso/Metabolic_Models), a genome-scale metabolic model of Homo sapiens. It holds 13 reactions and 19 genes.

1. MAR04078, EC 1.5.3.17
   H2O + O2 + spermine -> 3-amino-propanal + H2O2 + spermidine  (cytosol)
   Genes: SMOX

2. MAR04079, EC 1.2.1.3
   3-amino-propanal + H2O + NADP+ -> beta-alanine + 2 H+ + NADPH  (cytosol)
   Genes: ALDH3A2 or ALDH2 or ALDH1B1 or ALDH9A1 or ALDH7A1 Closed in the default model.

3. MAR04425, EC 6.3.2.11
   ATP + beta-alanine + histidine -> AMP + carnosine + H+ + PPi  (cytosol)
   Genes: CARNS1
   Evidence: PMID 448355, 487087 Closed in the default model.

4. MAR04427, EC 3.4.13.3, 3.4.13.20
   carnosine + H2O -> beta-alanine + histidine  (cytosol)
   Genes: CNDP2 or CNDP1
   Evidence: PMID 2334521, 4026801

5. MAR07993, EC 1.2.1.3
   3-amino-propanal + H2O + NAD+ -> beta-alanine + 2 H+ + NADH  (cytosol)
   Genes: ALDH3A2 or ALDH2 or ALDH1B1 or ALDH9A1 or ALDH7A1

6. MAR07991
   H2O + O2 + spermidine -> 1,3-diaminopropane + 4-aminobutanal + H2O2  (cytosol)

7. MAR07992, EC 1.4.3.6, 1.4.3.21, 1.4.3.22
   1,3-diaminopropane + H2O + O2 -> 3-amino-propanal + H+ + H2O2 + NH3  (cytosol)
   Genes: AOC1 or AOC3 or AOC2 Closed in the default model.

8. 1, 3-Diaminopropane:Oxygen Oxidoreductase (Deaminating), EC 1.4.3.6
   1,3-diaminopropane + H2O + O2 -> 3-amino-propanal + H2O2 + NH4+  (cytosol)
   Genes: AOC1 or AOC3 or AOC2
   Evidence: PMID 15035803, 8920635, 9653080 Closed in the default model.

9. MAR04689
   4-aminobutanal + H2O + NAD+ -> 4-aminobutyrate + 2 H+ + NADH  (cytosol)
   Genes: ALDH9A1

10. MAR04174, EC 4.1.1.11, 4.1.1.15
   aspartate + H+ -> beta-alanine + CO2  (cytosol)
   Genes: GAD1 or GAD2
   Evidence: PMID 10411630, 12887686, 1516767, 2878977, 6387051, 6707648 Closed in the default model.

11. MAR04330, EC 2.6.1.55, 2.6.1.19
   3-oxopropanoate + glutamate <-> AKG + beta-alanine  (mitochondria)
   Genes: ABAT
   Evidence: PMID 10447691, 23842, 3113494, 3132542, 4154214, 4719123, 7851425

12. MAR04347, EC 3.5.1.6
   3-ureidopropionate + H+ + H2O -> beta-alanine + CO2 + NH3  (cytosol)
   Genes: UPB1
   Evidence: PMID 10542323, 15638804, 3678231 Closed in the default model.

13. MAR04735, EC 4.2.1.17
   acrylyl-CoA + H2O <-> 3-hydroxypropionyl-CoA  (mitochondria)
   Genes: HADHA and EHHADH and ECHS1
   Evidence: PMID 10671535

Genes: SMOX, ALDH3A2, ALDH2, ALDH1B1, ALDH9A1, ALDH7A1, GAD1, GAD2, ABAT, UPB1, CARNS1, CNDP2, CNDP1, HADHA, EHHADH, ECHS1, AOC1, AOC3, AOC2